A KEGG organism pathway
Organism: Synechococcus sp. WH 8101 (Prokaryotes > Bacteria > Cyanobacteriota > Synechococcus)
Projected from a reference pathway through KEGG orthologs, so not all of it need apply to this organism.
Only part of this genome's gene assignments is listed here.

## Reactions
7,9,7',9'-tetracis-Lycopene <=> Lycopene (R07512, EC 5.2.1.13). Catalysed by prolycopene isomerase: SynWH8101_0979.
(1R,6R)-6-Hydroxy-2-succinylcyclohexa-2,4-diene-1-carboxylate <=> 2-Succinylbenzoate. 2-Succinylbenzoate + H2O <=> (1R,6R)-6-Hydroxy-2-succinylcyclohexa-2,4-diene-1-carboxylate (R04031, EC 4.2.1.113). Catalysed by o-succinylbenzoate synthase: SynWH8101_2645.
Demethylphylloquinol <=> Phylloquinol. Demethylphylloquinol + S-Adenosyl-L-methionine <=> Phylloquinol + S-Adenosyl-L-homocysteine (R04994, EC 2.1.1.329). Catalysed by demethylphylloquinol methyltransferase: SynWH8101_0683.
Pyruvate <=> (S)-2-Acetolactate. (S)-2-Acetolactate + CO2 <=> 2 Pyruvate (R00226, EC 2.2.1.6). Catalysed by acetolactate synthase I/III small subunit: SynWH8101_0831.
2-Oxobutanoate <=> (S)-2-Aceto-2-hydroxybutanoate. Pyruvate + 2-Oxobutanoate <=> (S)-2-Aceto-2-hydroxybutanoate + CO2 (R08648, EC 2.2.1.6). Catalysed by acetolactate synthase I/III small subunit: SynWH8101_0831.
5-Phospho-alpha-D-ribose 1-diphosphate <=> 1-(5-Phospho-D-ribosyl)-ATP. 1-(5-Phospho-D-ribosyl)-ATP + Diphosphate <=> ATP + 5-Phospho-alpha-D-ribose 1-diphosphate (R01071, EC 2.4.2.17). Catalysed by ATP phosphoribosyltransferase: SynWH8101_1972.
Glyoxylate + L-Glutamate <=> 2-Oxoglutarate + Glycine. Glycine + 2-Oxoglutarate <=> Glyoxylate + L-Glutamate (R00372, EC 2.6.1.44). Catalysed by alanine-glyoxylate transaminase / serine-glyoxylate transaminase / serine-pyruvate transaminase: SynWH8101_1639.
L-Serine + Glyoxylate <=> Hydroxypyruvate + Glycine (R00588, EC 2.6.1.45). Catalysed by alanine-glyoxylate transaminase / serine-glyoxylate transaminase / serine-pyruvate transaminase: SynWH8101_1639.
D-Fructose 6-phosphate <=> D-Mannose 6-phosphate. D-Mannose 6-phosphate <=> D-Fructose 6-phosphate (R00772, EC 5.3.1.8). Catalysed by mannose-1-phosphate guanylyltransferase / mannose-6-phosphate isomerase: SynWH8101_0161.
D-Mannose 1-phosphate <=> GDP-mannose. GTP + D-Mannose 1-phosphate <=> Diphosphate + GDP-mannose (R00885, EC 2.7.7.13). Catalysed by mannose-1-phosphate guanylyltransferase / mannose-6-phosphate isomerase: SynWH8101_0161.
2-C-Methyl-D-erythritol 4-phosphate <=> 4-(Cytidine 5'-diphospho)-2-C-methyl-D-erythritol. 2-C-Methyl-D-erythritol 4-phosphate + CTP <=> 4-(Cytidine 5'-diphospho)-2-C-methyl-D-erythritol + Diphosphate (R05633, EC 2.7.7.60). Catalysed by 2-C-methyl-D-erythritol 4-phosphate cytidylyltransferase: SynWH8101_2213.
2-Phospho-4-(cytidine 5'-diphospho)-2-C-methyl-D-erythritol <=> 2-C-Methyl-D-erythritol 2,4-cyclodiphosphate. 2-Phospho-4-(cytidine 5'-diphospho)-2-C-methyl-D-erythritol <=> 2-C-Methyl-D-erythritol 2,4-cyclodiphosphate + CMP (R05637, EC 4.6.1.12). Catalysed by 2-C-methyl-D-erythritol 2,4-cyclodiphosphate synthase: SynWH8101_0751.
Uroporphyrinogen III <=> Precorrin 2. 2 S-Adenosyl-L-methionine + Uroporphyrinogen III <=> 2 S-Adenosyl-L-homocysteine + Precorrin 2 (R03194, EC 2.1.1.107). Catalysed by uroporphyrin-III C-methyltransferase: SynWH8101_2816.
Indoleglycerol phosphate <=> Indole. Indoleglycerol phosphate <=> Indole + D-Glyceraldehyde 3-phosphate (R02340, EC 4.2.1.20). Catalysed by tryptophan synthase beta chain: SynWH8101_2626.
LL-2,6-Diaminoheptanedioate <=> meso-2,6-Diaminoheptanedioate (R02735, EC 5.1.1.7). Catalysed by diaminopimelate epimerase: SynWH8101_1474.
meso-2,6-Diaminoheptanedioate <=> L-Lysine. meso-2,6-Diaminoheptanedioate <=> L-Lysine + CO2 (R00451, EC 4.1.1.20). Catalysed by diaminopimelate decarboxylase: SynWH8101_0938.
Acetyl-CoA + Oxaloacetate <=> Citrate. Citrate + CoA <=> Acetyl-CoA + H2O + Oxaloacetate (R00351, EC 2.3.3.5). Catalysed by 2-methylcitrate synthase: SynWH8101_2621.
ADP-glucose <=> Amylose. ADP-glucose + Amylose <=> ADP + Amylose (R02421, EC 2.4.1.21). Catalysed by starch synthase: SynWH8101_1711.
Chorismate <=> Anthranilate. Chorismate + Ammonia <=> Anthranilate + Pyruvate + H2O (R00985, EC 4.1.3.27). Catalysed by anthranilate synthase component I: SynWH8101_0497.
Chorismate <=> Anthranilate. Chorismate + L-Glutamine <=> Anthranilate + Pyruvate + L-Glutamate (R00986, EC 4.1.3.27). Catalysed by anthranilate synthase component I: SynWH8101_0497.
Indoleglycerol phosphate <=> L-Tryptophan. L-Serine + Indoleglycerol phosphate <=> L-Tryptophan + D-Glyceraldehyde 3-phosphate + H2O (R02722, EC 4.2.1.20). Catalysed by tryptophan synthase beta chain: SynWH8101_2626.
beta-Carotene <=> Echinenone. beta-Carotene + 2 Reduced acceptor + 2 Oxygen <=> Echinenone + 2 Acceptor + 3 H2O (R05345, EC 1.14.99.63). Catalysed by beta-carotene/zeaxanthin 4-ketolase: SynWH8101_1309.
Echinenone <=> Canthaxanthin. Echinenone + 2 Reduced acceptor + 2 Oxygen <=> Canthaxanthin + 2 Acceptor + 3 H2O (R07563, EC 1.14.99.63). Catalysed by beta-carotene/zeaxanthin 4-ketolase: SynWH8101_1309.
Chorismate <=> Prephenate (R01715, EC 5.4.99.5). Catalysed by chorismate mutase: SynWH8101_2252.
L-Histidine => Hercynine. L-Histidine + 3 S-Adenosyl-L-methionine + H+ <=> Hercynine + 3 S-Adenosyl-L-homocysteine (R01169, EC 2.1.1.44). Catalysed by L-histidine Nalpha-methyltransferase: SynWH8101_0145.
Acetate <=> Acetyl-CoA. ATP + Acetate + CoA <=> AMP + Diphosphate + Acetyl-CoA (R00235, EC 6.2.1.1). Catalysed by acetyl-CoA synthetase: SynWH8101_1698.
N-Acetyl-L-glutamate <=> N-Acetyl-L-glutamate 5-phosphate. ATP + N-Acetyl-L-glutamate <=> ADP + N-Acetyl-L-glutamate 5-phosphate (R02649, EC 2.7.2.8). Catalysed by acetylglutamate kinase: SynWH8101_2052.
3-Phospho-D-glycerate <=> 3-Phospho-D-glyceroyl phosphate. ATP + 3-Phospho-D-glycerate <=> ADP + 3-Phospho-D-glyceroyl phosphate (R01512, EC 2.7.2.3). Catalysed by phosphoglycerate kinase: SynWH8101_2677.
L-Serine <=> Pyruvate. L-Serine <=> Pyruvate + Ammonia (R00220, EC 4.3.1.19). Catalysed by threonine dehydratase: SynWH8101_1517.
L-Cystathionine <=> L-Cysteine. L-Cystathionine + H2O <=> L-Cysteine + Ammonia + 2-Oxobutanoate (R01001, EC 4.4.1.1). Catalysed by cystathionine gamma-lyase: SynWH8101_0646.
2-Phospho-D-glycerate <=> 3-Phospho-D-glycerate (R01518, EC 5.4.2.12). Catalysed by 2,3-bisphosphoglycerate-independent phosphoglycerate mutase: SynWH8101_2338.
Links Triacylglycerol and 1,2-Diacyl-sn-glycerol. Triacylglycerol + H2O <=> 1,2-Diacyl-sn-glycerol + Fatty acid (R02250, EC 3.1.1.3). Catalysed by triacylglycerol lipase: SynWH8101_1896.
D-Ribose 5-phosphate <=> 5-Phospho-alpha-D-ribose 1-diphosphate. ATP + D-Ribose 5-phosphate <=> AMP + 5-Phospho-alpha-D-ribose 1-diphosphate (R01049, EC 2.7.6.1). Catalysed by ribose-phosphate pyrophosphokinase: SynWH8101_0921.
D-Ribose 5-phosphate <=> D-Ribulose 5-phosphate (R01056, EC 5.3.1.6). Catalysed by ribose 5-phosphate isomerase A: SynWH8101_2406.
Indole <=> L-Tryptophan. L-Serine + Indole <=> L-Tryptophan + H2O (R00674, EC 4.2.1.20). Catalysed by tryptophan synthase beta chain: SynWH8101_2626.
D-Glucono-1,5-lactone 6-phosphate <=> 6-Phospho-D-gluconate. D-Glucono-1,5-lactone 6-phosphate + H2O <=> 6-Phospho-D-gluconate (R02035, EC 3.1.1.31). Catalysed by 6-phosphogluconolactonase: SynWH8101_1603.
L-Threonine <=> 2-Oxobutanoate. L-Threonine <=> 2-Oxobutanoate + Ammonia (R00996, EC 4.3.1.19). Catalysed by threonine dehydratase: SynWH8101_1517.
(3R,2'S)-Myxol 2'-alpha-L-fucoside <=> (3S,2'S)-4-Ketomyxol 2'-alpha-L-fucoside. (3R,2'S)-Myxol 2'-alpha-L-fucoside + 2 Reduced acceptor + 2 Oxygen <=> (3S,2'S)-4-Ketomyxol 2'-alpha-L-fucoside + 2 Acceptor + 3 H2O (R07557, EC 1.14.99.64). Catalysed by beta-carotene/zeaxanthin 4-ketolase: SynWH8101_1309.
Links 3'-Hydroxyechinenone and Phoenicoxanthin. 3'-Hydroxyechinenone + 2 Reduced acceptor + 2 Oxygen <=> Phoenicoxanthin + 2 Acceptor + 3 H2O (R07566, EC 1.14.99.64). Catalysed by beta-carotene/zeaxanthin 4-ketolase: SynWH8101_1309.
Adonixanthin <=> Astaxanthin. Adonixanthin + 2 Reduced acceptor + 2 Oxygen <=> Astaxanthin + 2 Acceptor + 3 H2O (R07573, EC 1.14.99.64). Catalysed by beta-carotene/zeaxanthin 4-ketolase: SynWH8101_1309.
3-Hydroxyechinenone <=> Phoenicoxanthin. 3-Hydroxyechinenone + 2 Reduced acceptor + 2 Oxygen <=> Phoenicoxanthin + 2 Acceptor + 3 H2O (R07567, EC 1.14.99.63). Catalysed by beta-carotene/zeaxanthin 4-ketolase: SynWH8101_1309.
Zeaxanthin <=> Adonixanthin. Zeaxanthin + 2 Reduced acceptor + 2 Oxygen <=> Adonixanthin + 2 Acceptor + 3 H2O (R07571, EC 1.14.99.64). Catalysed by beta-carotene/zeaxanthin 4-ketolase: SynWH8101_1309.
Links beta-Cryptoxanthin and 3'-Hydroxyechinenone. beta-Cryptoxanthin + 2 Reduced acceptor + 2 Oxygen <=> 3'-Hydroxyechinenone + 2 Acceptor + 3 H2O (R07564, EC 1.14.99.63). Catalysed by beta-carotene/zeaxanthin 4-ketolase: SynWH8101_1309.
beta-Cryptoxanthin <=> 3-Hydroxyechinenone. beta-Cryptoxanthin + 2 Reduced acceptor + 2 Oxygen <=> 3-Hydroxyechinenone + 2 Acceptor + 3 H2O (R07565, EC 1.14.99.64). Catalysed by beta-carotene/zeaxanthin 4-ketolase: SynWH8101_1309.
Xanthosine 5'-phosphate <=> Xanthosine. Xanthosine 5'-phosphate + H2O <=> Xanthosine + Orthophosphate (R02719, EC 3.1.3.5). Catalysed by 5'/3'-nucleotidase: SynWH8101_0760.
Ethanol <=> Acetaldehyde. Ethanol + NADP+ <=> Acetaldehyde + NADPH + H+ (R00746, EC 1.1.1.2). Catalysed by alcohol dehydrogenase (NADP+): SynWH8101_1393; alcohol/geraniol dehydrogenase (NADP+): SynWH8101_1855.
N-Acetylornithine <=> N-Acetyl-L-glutamate 5-semialdehyde. N-Acetylornithine + 2-Oxoglutarate <=> N-Acetyl-L-glutamate 5-semialdehyde + L-Glutamate (R02283, EC 2.6.1.11). Catalysed by acetylornithine/N-succinyldiaminopimelate aminotransferase: SynWH8101_0723.
Chlorophyllide <=> Protochlorophyllide. Chlorophyllide + Oxidized ferredoxin + 2 ADP + 2 Orthophosphate <=> Protochlorophyllide + Reduced ferredoxin + 2 ATP + 2 H2O (R06282, EC 1.3.7.7). Catalysed by light-independent protochlorophyllide reductase subunit N: SynWH8101_1995.

## Other genes on the map
SynWH8101_2592: Phosphate:acyl-ACP acyltransferase PlsX [K03621; EC 2.3.1.274]

This pathway is Biosynthesis of secondary metabolites - Synechococcus sp. WH 8101.
KEGG pathway synu01110
Class: Pathway map

## Modules complete in this genome
Lysine biosynthesis, DAP aminotransferase pathway, aspartate => lysine (M00527)
Valine/isoleucine biosynthesis, pyruvate => valine / 2-oxobutanoate => isoleucine (M00019)
